De Novo Triacylglycerol Biosynthesis TG(18:1(9Z)/20:0/20:5(5Z,8Z,11Z,14Z,17Z)) (SMP0075234, PW076250)

Organism: Bos taurus
Category: Metabolic

Steps:
1. NADH + Dihydroxyacetone phosphate + Hydrogen Ion => NAD + Glycerol 3-phosphate; catalyst: Glycerol-3-phosphate dehydrogenase [NAD(+)], cytoplasmic (GPD1)
2. Oleoyl-CoA + Glycerol 3-phosphate => Coenzyme A + LPA(18:1(9Z)/0:0); catalyst: Dihydroxyacetone phosphate acyltransferase (GNPAT)
3. Transport: LPA(18:1(9Z)/0:0) [Mitochondrial Outer Membrane] => LPA(18:1(9Z)/0:0) [Endoplasmic Reticulum Membrane]
4. Eicosanoyl-CoA + LPA(18:1(9Z)/0:0) => Coenzyme A + PA(18:1(9Z)/20:0); catalyst: 1-acyl-sn-glycerol-3-phosphate acyltransferase alpha (AGPAT1)
5. Water + PA(18:1(9Z)/20:0) => DG(18:1(9Z)/20:0/0:0) + Phosphate; catalyst: Lipin 1 (LPIN1)
6. Eicosapentaenoyl-CoA + DG(18:1(9Z)/20:0/0:0) => Coenzyme A + TG(18:1(9Z)/20:0/20:5(5Z,8Z,11Z,14Z,17Z)); catalyst: Diacylglycerol O-acyltransferase 1 (DGAT1)

Linked pathways:
Glycolysis via Dihydroxyacetone phosphate

Proteins:
Glycerol-3-phosphate dehydrogenase [NAD(+)], cytoplasmic (GPD1, Q5EA88); Dihydroxyacetone phosphate acyltransferase (GNPAT, A4IF87); Lipin 1 (LPIN1, E1BPE8); Diacylglycerol O-acyltransferase 1 (DGAT1, Q8MK44); 1-acyl-sn-glycerol-3-phosphate acyltransferase alpha (AGPAT1, Q95JH2)

Metabolites:
Coenzyme A; DG(18:1(9Z)/20:0/0:0); Dihydroxyacetone phosphate; Eicosanoyl-CoA; Eicosapentaenoyl-CoA; Glycerol 3-phosphate; Hydrogen Ion; LPA(18:1(9Z)/0:0); NAD; NADH; Oleoyl-CoA; PA(18:1(9Z)/20:0); Phosphate; TG(18:1(9Z)/20:0/20:5(5Z,8Z,11Z,14Z,17Z)); Water

Summary:
A triglyceride (TG, triacylglycerol, TAG, or triacylglyceride) is an ester derived from glycerol and three fatty acids. Triglycerides are the main constituents of body fat in humans and other animals, as well as vegetable fat. They are also present in the blood to enable the bidirectional transference of adipose fat and blood glucose from the liver, and are a major component of human skin oils (Wikipedia). De novo biosynthesis of triglycerides is also known as the phosphatidic acid pathway, and it is mainly associated with the liver and adipose tissue. All membrane-localized enzymes are coloured dark green in the image. First, dihydroxyacetone phosphate (or glycerone phosphate) from glycolysis is used by the cytosolic enzyme glycerol-3-phosphate dehydrogenase [NAD(+)] to synthesize sn-glycerol 3-phosphate. Second, the mitochondrial outer membrane enzyme glycerol-3-phosphate acyltransferase esterifies an acyl-group to the sn-1 position of sn-glycerol 3-phosphate to form 1-acyl-sn-glycerol 3-phosphate (lysophosphatidic acid or LPA). The next three steps are localized to the endoplasmic reticulum membrane. The enzyme 1-acyl-sn-glycerol-3-phosphate acyltransferase converts LPA into phosphatidic acid (1,2-diacyl-sn-glycerol 3-phosphate) by esterifying an acyl-group to the sn-2 position of the glycerol backbone. Next, magnesium-dependent phosphatidate phosphatase catalyzes the conversion of phosphatidic acid into diacylglycerol. Last, the enzyme diacylglycerol O-acyltransferase synthesizes triacylglycerol from diacylglycerol and a fatty acyl-CoA.